Histidine Biosynthesis (SMP0403825)

Organism: Escherichia coli IAI39
Category: Metabolite Pathway / Metabolic
Propagated by homology from SMP0000830

Description:
Histidine biosynthesis starts with a product of PRPP biosynthesis pathway, phosphoribosyl pyrophosphate which interacts with a hydrogen ion through an ATP phosphoribosyltransferase resulting in an pyrophosphate and a phosphoribosyl-ATP. The phosphoribosyl-ATP interacts with water through a phosphoribosyl-AMP cyclohydrolase / phosphoribosyl-ATP pyrophosphatase resulting in the release of pyrophosphate, hydrogen ion and a phosphoribosyl-AMP. The same enzyme proceeds to interact with phosphoribosyl-AMP and water resulting in a 1-(5'-Phosphoribosyl)-5-amino-4-imidazolecarboxamide. The product is then isomerized by a N-(5'-phospho-L-ribosyl-formimino)-5-amino-1-(5'-phosphoribosyl)-4-imidazolecarboxamide isomerase resulting in a PhosphoribosylformiminoAICAR-phosphate, which reacts with L-glutamine through an imidazole glycerol phosphate synthase resulting in a L-glutamic acid, hydrogen ion, 5-aminoimidazole-4-carboxamide and a D-erythro-imidazole-glycerol-phosphate. D-erythro-imidazole-glycerol-phosphate reacts with a imidazoleglycerol-phosphate dehydratase / histidinol-phosphatase, dehydrating the compound and resulting in a imidazole acetol-phosphate. Next, imidazole acetol-phosphate reacts with L-glutamic acid through a histidinol-phosphate aminotransferase, releasing oxoglutaric acid and L-histidinol-phosphate. The latter compound interacts with water and a imidazoleglycerol-phosphate dehydratase / histidinol-phosphatase resulting in L-histidinol and phosphate. L-histidinol interacts with a NAD-driven histidinol dehydrogenase resulting in a Histidinal. Histidinal in turn reacts with water in a NAD driven histidinal dehydrogenase resulting in L-Histidine. L-Histidine then represses ATP phosphoribosyltransferase, regulation its own biosynthesis.

References:
PMID 3062174, PMID 8201624, PMID 9097040, PMID 3018428, PMID 9278503, PMID 3007936, PMID 2999081